KBase model GCF_000027325.1: beta-Alanine metabolism
Organism: Mycoplasmoides genitalium G37
4 reactions.
The model file names no subsystems; reactions are grouped by the subsystem or pathway that their identifiers have in BiGG, VMH, KEGG or MetaCyc, so a group may be only a fragment of its pathway.

1. 3-Oxopropanoate:NAD+ oxidoreductase (decarboxylating, CoA-acetylating) (rxn00501_c0), EC 1.2.1.18, 1.2.1.27
   NADH + CO2 + Acetyl-CoA => NAD + CoA + 3-Oxopropanoate  (cytosol)

2. L-Alanine:3-oxopropanoate aminotransferase (rxn00656_c0), EC 2.6.1.18
   L-Alanine + 3-Oxopropanoate => Pyruvate + beta-Alanine  (cytosol)

3. 3-aminopropanal:NAD+ oxidoreductase (rxn00653_c0), EC 1.2.1.-, 1.2.1.19, 1.2.1.3
   NADH + 2 H+ + beta-Alanine => H2O + NAD + 3-Aminopropanal  (cytosol)

4. primary-amine oxidase (rxn02250_c0), EC 1.4.3.21, 1.4.3.22, 1.4.3.6
   NH3 + H2O2 + 3-Aminopropanal => H2O + O2 + 1,3-Propanediamine  (cytosol)